MegaModel for ASV00192 from 2 GCFs (ModelSEED/ProjectNotebooks): Reactions with no subsystem
Organism: an organism or community that the file does not name
4 reactions and 5 genes.

1. ATP:(R)-Glycerate 3-Phosphotransferase Ec:2.7.1.31
   D-glycerate + ATP → 3-Phospho-D-glycerate + ADP + H+  (cytosol)
   Genes: g.2253.peg.877 or g.2253.peg.1244

2. Formamidopyrimidine Nucleoside Triphosphate 7, 8-8, 9-Dihydrolase, EC 3.5.4.16
   Formamidopyrimidine nucleoside triphosphate + H2O → 2,5-Diaminopyrimidine nucleoside triphosphate + Formate + H+  (cytosol)
   Genes: g.2253.peg.1223

3. O-Acetyl-L-homoserine acetate-lyase, EC 2.5.1.49
   Reduced thioredoxin + thiosulfate(2-) + O-Acetyl-L-homoserine ⇌ Sulfite + Oxidized thioredoxin + Acetate + H+ + L-homocysteine  (cytosol)
   Genes: 553206.4.peg.262

4. Peptide-methionine thioredoxin-disulfide S-oxidoreductase
   Peptide-L-methionine + H2O + Oxidized thioredoxin ⇌ Peptide-L-methionine (R)-S-oxide + Reduced thioredoxin  (cytosol)
   Genes: g.2253.peg.606